Arginine and proline metabolism in Enterococcus faecalis B4018
Subsystem of AGORA2 Enterococcus faecalis B4018, a genome-scale metabolic model of Enterococcus faecalis B4018, version 2.01. It holds 14 reactions and 19 genes.

1. 5-deoxyadenosine nuclosidase
   5-Deoxyadenosine + H2O -> 5-deoxyribose + Adenine  (cytosol)

2. Adenosylmethionine Decarboxylase, EC 4.1.1.50
   S-Adenosyl-L-methionine + H+ -> S-Adenosylmethioninamine + CO2  (cytosol)

3. Agmantine deiminase, EC 3.5.3.12
   agmatinium(2+) + H2O -> N-Carbamoylputrescine + Ammonium  (cytosol)
   Genes: SQ7_RS06600

4. Arginine deiminase, EC 3.5.3.6
   L-arginine + H2O -> L-citrulline + Ammonium  (cytosol)
   Genes: SQ7_RS04615

5. Carbamate kinase, EC 2.7.2.2
   ATP + CO2 + Ammonium <-> ADP + Carbamoyl phosphate + 2 H+  (cytosol)
   Genes: SQ7_RS04625 or SQ7_RS06605 or SQ7_RS19645 or SQ7_RS15060

6. L-Erythro-4-Hydroxyglutamate:2-Oxoglutarate Aminotransferase, EC 2.6.1.1
   2-Oxoglutarate + erythro-4-hydroxy-L-glutamate(1-) -> 4-hydroxy-2-oxoglutarate(2-) + L-glutamate  (cytosol)
   Genes: SQ7_RS07310 or SQ7_RS04680 or SQ7_RS14275

7. 2-dehydro-3-deoxy-phosphogluconate aldolase, EC 4.1.2.14
   4-hydroxy-2-oxoglutarate(2-) <-> glyoxylate + Pyruvate  (cytosol)
   Genes: (SQ7_RS14015 or SQ7_RS18125 or SQ7_RS19820) and (SQ7_RS14015 or SQ7_RS19820 or SQ7_RS18125)

8. glutamate 5-kinase, EC 2.7.2.11
   ATP + L-glutamate -> ADP + L-Glutamate 5-phosphate  (cytosol)
   Genes: 1157400.3.80.peg

9. Glutamate-5-semialdehyde dehydrogenase, reversible, EC 1.2.1.41
   L-Glutamate 5-phosphate + H+ + NADPH <-> L-Glutamate 5-semialdehyde + NADP+ + phosphate  (cytosol)
   Genes: 1157400.3.79.peg

10. ornithine transacetylase, EC 2.3.1.35
   N(2)-acetyl-L-ornithine + L-glutamate <-> N-acetyl-L-glutamate(2-) + Ornithine  (cytosol)
   Genes: 1157400.3.2424_17.peg or 1157400.3.3059_17.peg

11. ornithine transaminase, EC 2.6.1.13
   2-Oxoglutarate + Ornithine -> L-Glutamate 5-semialdehyde + L-glutamate  (cytosol)

12. methylthioadenosine nucleosidase, EC 3.2.2.16
   5-Methylthioadenosine + H2O -> 5-Methylthio-D-ribose + Adenine  (cytosol)
   Genes: SQ7_RS15610 and SQ7_RS15610

13. L-ProlineNADP+ 5-oxidoreductase, EC 1.5.1.2
   NADP+ + L-proline <-> 1-Pyrroline-5-carboxylate + 2 H+ + NADPH  (cytosol)
   Genes: SQ7_RS07650 or SQ7_RS14505

14. L-ProlineNAD+ 5-Oxidoreductase, EC 1.5.1.2, 1.5.99.8
   NAD+ + L-proline -> 1-Pyrroline-5-carboxylate + 2 H+ + NADH  (cytosol)
   Genes: SQ7_RS14505 or SQ7_RS07650